AGORA2 Lactobacillus delbrueckii subsp bulgaricus ND02: CoA synthesis
Organism: Lactobacillus delbrueckii subsp bulgaricus ND02
9 reactions and 7 genes.
Reactions are grouped by the subsystem they have in other AGORA2 strains.

1. 2 dehydropantoate formaldehyde lyase 3 methyl 2 oxobutanoate forming (2DHPL)
   2-Dehydropantoate <-> 3-methyl-2-oxobutanoate + formaldehyde  (cytoplasm)
   Genes: LDBND_RS06830
   MetaNetX MNXR7147

2. acyl-carrier protein synthase (ACPS1), EC 2.7.8.7
   apoprotein + CoA -> acyl carrier protein + H+ + adenosine 3,5-bismonophosphate(4-)  (cytoplasm)
   Genes: LDBND_RS01505
   MetaNetX MNXR81542

3. Pantothenate Kinase (PNTK), EC 2.7.1.33
   ATP + (R)-Pantothenate -> D-4-Phosphopantothenate + ADP + H+  (cytoplasm)
   Genes: 767455.3.1778_7.peg
   Rhea 16376; KEGG R03018; MetaNetX MNXR103050

4. Phosphopantothenate-Cysteine Ligase (PPNCL3), EC 6.3.2.-, 6.3.2.5
   D-4-Phosphopantothenate + ATP + L-cysteine -> N-((R)-4-Phosphopantothenoyl)-L-cysteine + AMP + H+ + Diphosphate  (cytoplasm)
   Genes: LDBND_RS03660
   Rhea 25159; KEGG R04230; MetaNetX MNXR103120

5. Phosphopantothenoylcysteine Decarboxylase (PPCDC), EC 4.1.1.36
   N-((R)-4-Phosphopantothenoyl)-L-cysteine + H+ -> CO2 + Pantetheine 4-phosphate  (cytoplasm)
   Genes: 767455.3.739.peg
   Rhea 16796; KEGG R03269; MetaNetX MNXR103098

6. Phosphopantetheine Adenylyltransferase (Ec 2.7.7.3) (PTPAT)
   ATP + H+ + Pantetheine 4-phosphate -> Dephospho-CoA + Diphosphate  (cytoplasm)
   Genes: 767455.3.703_15.peg
   MetaNetX MNXR4514

7. Dephospho Coenzyme A Kinase (DPCOAK), EC 2.7.1.24
   ATP + Dephospho-CoA -> ADP + CoA + H+  (cytoplasm)
   Genes: 767455.3.1455_12.peg
   Rhea 18248; KEGG R00130; MetaNetX MNXR97762

8. ATP:Pantothenate 4-Phosphotransferase (r0578), EC 2.7.1.33
   ATP + pantetheine <-> ADP + H+ + Pantetheine 4-phosphate  (cytoplasm)
   Genes: 767455.3.1778_7.peg
   MetaNetX MNXR5843

9. (R)-4-Phosphopantothenate:L-Cysteine Ligase Ec:6.3.2.5 (r0671)
   D-4-Phosphopantothenate + CTP + L-cysteine -> N-((R)-4-Phosphopantothenoyl)-L-cysteine + CMP + H+ + Diphosphate  (cytoplasm)
   Genes: 767455.3.739.peg
   MetaNetX MNXR4400